# Inositol phosphate metabolism - Luteolibacter sp. Populi
KEGG pathway lup00562
Organism: Luteolibacter sp. Populi (Prokaryotes > Bacteria > Verrucomicrobiota > Luteolibacter)
Derived from the reference map by orthology, which does not show that the pathway is active here.
Only part of this genome's gene assignments is listed here.
Class: Metabolism > Carbohydrate metabolism

Reactions:
- 1D-myo-Inositol 3-phosphate => myo-Inositol. 1D-myo-Inositol 3-phosphate + H2O <=> myo-Inositol + Orthophosphate (R01187, EC 3.1.3.25). Catalysed by myo-inositol-1(or 4)-monophosphatase: ABWK72_12970.
- Inositol 1-phosphate => myo-Inositol. Inositol 1-phosphate + H2O <=> myo-Inositol + Orthophosphate (R01185, EC 3.1.3.25). Catalysed by myo-inositol-1(or 4)-monophosphatase: ABWK72_12970.
- Glycerone phosphate => D-Glyceraldehyde 3-phosphate. D-Glyceraldehyde 3-phosphate <=> Glycerone phosphate (R01015, EC 5.3.1.1). Catalysed by triosephosphate isomerase (TIM): tpiA (ABWK72_09755).
- myo-Inositol 4-phosphate => myo-Inositol. myo-Inositol 4-phosphate + H2O <=> myo-Inositol + Orthophosphate (R01186, EC 3.1.3.25). Catalysed by myo-inositol-1(or 4)-monophosphatase: ABWK72_12970.
